A KEGG organism pathway
Organism: Tissierella sp. MB52-C2 (Prokaryotes > Bacteria > other Bacillota > Tissierella) (part 4 of 5)
Projected from a reference pathway through KEGG orthologs, so not all of it need apply to this organism.

[Further reactions]
* L-Cysteine + [Enzyme]-cysteine <=> [Enzyme]-S-sulfanylcysteine. [Enzyme]-cysteine + L-Cysteine <=> [Enzyme]-S-sulfanylcysteine + L-Alanine (R07460, EC 2.8.1.7). Catalysed by cysteine desulfurase: nifS (RBU61_09920), RBU61_11750.
* Mercaptopyruvate <=> L-Cysteine. L-Cysteine + 2-Oxoglutarate <=> Mercaptopyruvate + Glutamate (R00896, EC 2.6.1.1). Catalysed by aspartate aminotransferase: RBU61_07510, RBU61_07660.
* Phosphoenolpyruvate <=> Pyruvate. Nucleoside triphosphate + Pyruvate <=> NDP + Phosphoenolpyruvate (R02320, EC 2.7.1.40). Catalysed by pyruvate kinase: pyk.
* Oxaloacetate <=> Pyruvate. Oxaloacetate + 2 Sodium cation <=> Pyruvate + CO2 + 2 Sodium cation (R12212, EC 7.2.4.2). Catalysed by oxaloacetate decarboxylase (Na+ extruding) subunit alpha: RBU61_07425; carboxybiotin decarboxylase: RBU61_01830, RBU61_02885.
* L-Threonine O-3-phosphate <=> D-1-Aminopropan-2-ol O-phosphate. L-Threonine O-3-phosphate <=> D-1-Aminopropan-2-ol O-phosphate + CO2 (R06530, EC 4.1.1.81). Catalysed by threonine-phosphate decarboxylase: RBU61_04115.
* 2-Oxoglutarate <=> Succinyl-CoA. 2-Oxoglutarate + CoA + NAD+ <=> Succinyl-CoA + CO2 + NADH + H+ (R08549, EC 1.2.1.105). Catalysed by dihydrolipoyl dehydrogenase: lpdA, RBU61_01620.
* D-Glutamate <=> D-Glutamine. D-Glutamine + H2O <=> D-Glutamate + Ammonia (R01579, EC 3.5.1.2). Catalysed by glutaminase: glsA.
* L-Glutamine <=> D-Glutamine (R00579, EC 5.1.1.10). Catalysed by amino-acid racemase: RBU61_02045.
* 5'-Methylthioadenosine <=> 5'-S-Methyl-5'-thioinosine. 5'-Methylthioadenosine + H2O <=> 5'-S-Methyl-5'-thioinosine + Ammonia (R09660, EC 3.5.4.31). Catalysed by 5-methylthioadenosine/S-adenosylhomocysteine deaminase: RBU61_12370, RBU61_19240.
* 4-Hydroxybutanoic acid <=> Succinate semialdehyde. 4-Hydroxybutanoic acid + NAD+ <=> Succinate semialdehyde + NADH + H+ (R01644, EC 1.1.1.61). Catalysed by 4-hydroxybutyrate dehydrogenase: RBU61_01305.
* 4-Hydroxybutanoic acid <=> 4-Hydroxybutyryl-CoA. 4-Hydroxybutanoic acid + Acetyl-CoA <=> 4-Hydroxybutyryl-CoA + Acetate (R05336, EC 2.8.3.-). Catalysed by 4-hydroxybutyrate CoA-transferase: RBU61_01310.
* 2-Hydroxy-6-oxoocta-2,4,7-trienoate <=> 3-Vinylcatechol. 3-Vinylcatechol + Oxygen <=> 2-Hydroxy-6-oxoocta-2,4,7-trienoate (R05404, EC 1.13.11.2). Catalysed by catechol 2,3-dioxygenase: RBU61_16325.
* 2-Methylpropanoyl-CoA <=> 2-Methylprop-2-enoyl-CoA. 2-Methylpropanoyl-CoA + Acceptor <=> 2-Methylprop-2-enoyl-CoA + Reduced acceptor (R02661, EC 1.3.8.1). Catalysed by butyryl-CoA dehydrogenase: RBU61_14510.
* (S)-Methylmalonate semialdehyde <=> Methylmalonate. (S)-Methylmalonate semialdehyde + NAD+ + H2O <=> Methylmalonate + NADH + H+ (R03869, EC 1.2.1.3). Catalysed by aldehyde dehydrogenase (NAD+): RBU61_00395.
* Itaconate <=> Itaconyl-CoA. ATP + Itaconate + CoA <=> ADP + Orthophosphate + Itaconyl-CoA (R02404, EC 6.2.1.5). Catalysed by succinyl-CoA synthetase alpha subunit: sucD; succinyl-CoA synthetase beta subunit: sucC.
* Glycerone phosphate <=> Methylglyoxal. Glycerone phosphate <=> Methylglyoxal + Orthophosphate (R01016, EC 4.2.3.3). Catalysed by methylglyoxal synthase: RBU61_07220.
* GTP <=> Guanosine 3'-diphosphate 5'-triphosphate. ATP + GTP <=> AMP + Guanosine 3'-diphosphate 5'-triphosphate (R00429, EC 2.7.6.5). Catalysed by GTP diphosphokinase / guanosine-3',5'-bis(diphosphate) 3'-diphosphatase: RBU61_09145; GTP pyrophosphokinase: RBU61_01125.
* Guanosine 3',5'-bis(diphosphate) <=> GDP. Guanosine 3',5'-bis(diphosphate) + H2O <=> GDP + Diphosphate (R00336, EC 3.1.7.2). Catalysed by GTP diphosphokinase / guanosine-3',5'-bis(diphosphate) 3'-diphosphatase: RBU61_09145.
* GDP <=> GTP. GTP + Pyruvate <=> GDP + Phosphoenolpyruvate (R00430, EC 2.7.1.40). Catalysed by pyruvate kinase: pyk.
* GTP <=> 3',5'-Cyclic GMP. GTP <=> 3',5'-Cyclic GMP + Diphosphate (R00434, EC 4.6.1.1). Catalysed by adenylate cyclase, class 2: RBU61_04555.
* Guanine <=> GMP. GMP + Diphosphate <=> Guanine + 5-Phospho-alpha-D-ribose 1-diphosphate (R01229, EC 2.4.2.22, 2.4.2.8). Catalysed by hypoxanthine phosphoribosyltransferase: hpt (RBU61_01765), hpt (RBU61_12205); xanthine phosphoribosyltransferase: RBU61_01590.
* Xanthine <=> Xanthosine 5'-phosphate. Xanthosine 5'-phosphate + Diphosphate <=> Xanthine + 5-Phospho-alpha-D-ribose 1-diphosphate (R02142, EC 2.4.2.22, 2.4.2.8). Catalysed by hypoxanthine phosphoribosyltransferase: hpt; xanthine phosphoribosyltransferase: RBU61_01590.
* Xanthosine 5'-phosphate <=> Xanthosine. Xanthosine 5'-phosphate + H2O <=> Xanthosine + Orthophosphate (R02719, EC 3.1.3.5). Catalysed by 5'/3'-nucleotidase: surE; 5'-nucleotidase / UDP-sugar diphosphatase: RBU61_15395, RBU61_16270.
* Xanthosine <=> Xanthine. Xanthosine + Orthophosphate <=> Xanthine + alpha-D-Ribose 1-phosphate (R02297, EC 2.4.2.1). Catalysed by purine-nucleoside phosphorylase: RBU61_07365.
* dGTP <=> dGMP. dGTP + H2O <=> dGMP + Diphosphate (R01855, EC 3.6.1.-). Catalysed by XTP/dITP diphosphohydrolase: RBU61_13100.
* dGTP <=> Deoxyguanosine. dGTP + H2O <=> Deoxyguanosine + Triphosphate (R01856, EC 3.1.5.1). Catalysed by dGTPase: RBU61_11040.
* Deoxyguanosine <=> dGMP. dGMP + H2O <=> Deoxyguanosine + Orthophosphate (R01968, EC 3.1.3.5). Catalysed by 5'/3'-nucleotidase: surE; 5'-nucleotidase / UDP-sugar diphosphatase: RBU61_15395, RBU61_16270.
* Deoxyguanosine <=> Guanine. Deoxyguanosine + Orthophosphate <=> Guanine + 2-Deoxy-D-ribose 1-phosphate (R01969, EC 2.4.2.1). Catalysed by purine-nucleoside phosphorylase: RBU61_07365.
* GTP <=> dGTP. GTP + Formate <=> dGTP + CO2 + H2O (R11633, EC 1.1.98.6). Catalysed by ribonucleoside-triphosphate reductase (formate): RBU61_07280.
* Dihydrofolate <=> Folate. Dihydrofolate + NAD+ <=> Folate + NADH + H+ (R02235, EC 1.5.1.3). Catalysed by dihydrofolate reductase: RBU61_18825.
* Folate <=> Tetrahydrofolate. Tetrahydrofolate + 2 NAD+ <=> Folate + 2 NADH + 2 H+ (R00937, EC 1.5.1.3). Catalysed by dihydrofolate reductase: RBU61_18825.
* Tetrahydrofolate <=> Folinic acid. Folinic acid + L-Glutamate <=> Tetrahydrofolate + N-Formyl-L-glutamate (R03189, EC 2.1.2.5). Catalysed by glutamate formiminotransferase / 5-formyltetrahydrofolate cyclo-ligase: ftcD.
* Folinic acid <=> 5,10-Methenyltetrahydrofolate. ATP + Folinic acid + H+ <=> ADP + Orthophosphate + 5,10-Methenyltetrahydrofolate (R02301, EC 6.3.3.2). Catalysed by glutamate formiminotransferase / 5-formyltetrahydrofolate cyclo-ligase: ftcD; 5-formyltetrahydrofolate cyclo-ligase: RBU61_12455.
* Tetrahydrofolate <=> 10-Formyltetrahydrofolate. L-Methionyl-tRNA + 10-Formyltetrahydrofolate <=> Tetrahydrofolate + N-Formylmethionyl-tRNA (R03940, EC 2.1.2.9). Catalysed by methionyl-tRNA formyltransferase: fmt (RBU61_08750).
* Tetrahydrofolate <=> 5,10-Methenyltetrahydrofolate. 5'-Phosphoribosylglycinamide + 5,10-Methenyltetrahydrofolate + H2O <=> 5'-Phosphoribosyl-N-formylglycinamide + Tetrahydrofolate (R04326, EC 2.1.2.2). Catalysed by phosphoribosylglycinamide formyltransferase 1: purN.
* Folate <=> Tetrahydrofolate. Tetrahydrofolate + 2 NADP+ <=> Folate + 2 NADPH + 2 H+ (R00940, EC 1.5.1.3). Catalysed by dihydrofolate reductase: RBU61_18825.
* Dihydrofolate <=> Folate. Dihydrofolate + NADP+ <=> Folate + NADPH + H+ (R02236, EC 1.5.1.3). Catalysed by dihydrofolate reductase: RBU61_18825.
* L-Methionine <=> Methanethiol. O-Acetyl-L-homoserine + Methanethiol <=> L-Methionine + Acetate (R00651, EC 2.5.1.49). Catalysed by O-acetylhomoserine (thiol)-lyase: RBU61_13860.
* Thiosulfate <=> Sulfite. Thiosulfate + Cyanide ion <=> Sulfite + Thiocyanate (R01931, EC 2.8.1.1). Catalysed by thiosulfate/3-mercaptopyruvate sulfurtransferase: RBU61_01085.
* P1,P4-Bis(5'-adenosyl)tetraphosphate <=> ADP. P1,P4-Bis(5'-adenosyl)tetraphosphate + H2O <=> 2 ADP (R00125, EC 3.6.1.41). Catalysed by bis(5'-nucleosyl)-tetraphosphatase (symmetrical): yqeK (RBU61_11300).
* Adenosine <=> Adenine. Adenosine + Orthophosphate <=> Adenine + alpha-D-Ribose 1-phosphate (R01561, EC 2.4.2.1). Catalysed by purine-nucleoside phosphorylase: RBU61_07365; purine-nucleoside/S-methyl-5'-thioadenosine phosphorylase / adenosine deaminase: pgeF.
* AMP <=> Adenine. AMP + Diphosphate <=> Adenine + 5-Phospho-alpha-D-ribose 1-diphosphate (R00190, EC 2.4.2.7). Catalysed by adenine phosphoribosyltransferase: RBU61_11455.
* ATP <=> 3',5'-Cyclic AMP. ATP <=> 3',5'-Cyclic AMP + Diphosphate (R00089, EC 4.6.1.1). Catalysed by adenylate cyclase, class 2: RBU61_04555.
* dATP <=> dADP. dATP + Pyruvate <=> dADP + Phosphoenolpyruvate (R01138, EC 2.7.1.40). Catalysed by pyruvate kinase: pyk.
* dADP <=> dAMP. ATP + dAMP <=> ADP + dADP (R01547, EC 2.7.4.3). Catalysed by adenylate kinase: RBU61_02685.
* dAMP <=> Deoxyadenosine. dAMP + H2O <=> Deoxyadenosine + Orthophosphate (R02088, EC 3.1.3.5). Catalysed by 5'/3'-nucleotidase: surE; 5'-nucleotidase / UDP-sugar diphosphatase: RBU61_15395, RBU61_16270.
* Deoxyadenosine <=> Adenine. Deoxyadenosine + Orthophosphate <=> Adenine + 2-Deoxy-D-ribose 1-phosphate (R02557, EC 2.4.2.1). Catalysed by purine-nucleoside phosphorylase: RBU61_07365.
* ATP <=> dATP. ATP + Formate <=> dATP + CO2 + H2O (R11634, EC 1.1.98.6). Catalysed by ribonucleoside-triphosphate reductase (formate): RBU61_07280.
* L-Methionine <=> Methanethiol. L-Methionine + H2O <=> Methanethiol + Ammonia + 2-Oxobutanoate (R00654, EC 4.4.1.11). Catalysed by methionine-gamma-lyase: RBU61_10010.
* L-Methionine <=> L-Methionine S-oxide. L-Methionine + Thioredoxin disulfide + H2O <=> L-Methionine S-oxide + Thioredoxin (R02025, EC 1.8.4.14). Catalysed by L-methionine (R)-S-oxide reductase: RBU61_07290.
* Cob(I)yrinate a,c diamide <=> Adenosyl cobyrinate a,c diamide. Cob(I)yrinate a,c diamide + ATP <=> Adenosyl cobyrinate a,c diamide + Triphosphate (R05220, EC 2.5.1.17). Catalysed by cob(I)alamin adenosyltransferase: RBU61_01650, RBU61_05800.
* 1-(5'-Phosphoribosyl)-5-amino-4-imidazolecarboxamide <=> 5-Amino-4-imidazolecarboxyamide. 1-(5'-Phosphoribosyl)-5-amino-4-imidazolecarboxamide + Diphosphate <=> 5-Amino-4-imidazolecarboxyamide + 5-Phospho-alpha-D-ribose 1-diphosphate (R04378, EC 2.4.2.7). Catalysed by adenine phosphoribosyltransferase: RBU61_11455.
* Hypoxanthine <=> Adenine. Adenine + H2O <=> Hypoxanthine + Ammonia (R01244, EC 3.5.4.2). Catalysed by adenine deaminase: RBU61_01095, ade (RBU61_01410), ade (RBU61_17745).
* Hypoxanthine <=> Deoxyinosine. Deoxyinosine + Orthophosphate <=> Hypoxanthine + 2-Deoxy-D-ribose 1-phosphate (R02748, EC 2.4.2.1). Catalysed by purine-nucleoside phosphorylase: RBU61_07365.
* IMP <=> Hypoxanthine. IMP + Diphosphate <=> Hypoxanthine + 5-Phospho-alpha-D-ribose 1-diphosphate (R01132, EC 2.4.2.8). Catalysed by hypoxanthine phosphoribosyltransferase: hpt.
* Dimethylallyl diphosphate <=> tRNA containing 6-isopentenyladenosine. Dimethylallyl diphosphate + tRNA adenine <=> Diphosphate + tRNA containing 6-isopentenyladenosine (R01122, EC 2.5.1.75). Catalysed by tRNA dimethylallyltransferase: miaA (RBU61_07540).
* D-Fructose 1-phosphate <=> Glycerone phosphate. D-Fructose 1-phosphate <=> Glycerone phosphate + D-Glyceraldehyde (R02568, EC 4.1.2.13). Catalysed by fructose-bisphosphate aldolase, class II: RBU61_15215.
* beta-D-Glucose <=> beta-D-Glucose 6-phosphate. ATP + beta-D-Glucose <=> ADP + beta-D-Glucose 6-phosphate (R01600, EC 2.7.1.2). Catalysed by glucokinase: RBU61_02120.
* CTP <=> CMP. CTP + H2O <=> CMP + Diphosphate (R00515, EC 3.6.1.-). Catalysed by nucleoside triphosphate pyrophosphatase: RBU61_11410.
* CMP <=> Cytidine. CMP + H2O <=> Cytidine + Orthophosphate (R00511, EC 3.1.3.5). Catalysed by 5'/3'-nucleotidase: surE; 5'-nucleotidase / UDP-sugar diphosphatase: RBU61_15395, RBU61_16270.
* Cytidine <=> Uridine. Cytidine + H2O <=> Uridine + Ammonia (R01878, EC 3.5.4.5). Catalysed by cytidine deaminase: RBU61_06005, RBU61_11075.
* Uridine <=> Uracil. Uridine + H2O <=> Uracil + D-Ribose (R01080, EC 3.2.2.3, 3.2.2.8). Catalysed by pyrimidine-specific ribonucleoside hydrolase: RBU61_17010.
* Uracil <=> Pseudouridine 5'-phosphate. Uracil + D-Ribose 5-phosphate <=> Pseudouridine 5'-phosphate + H2O (R01055, EC 4.2.1.70). Catalysed by pseudouridylate synthase: RBU61_04250, RBU61_16100.
* Cytidine <=> Cytosine. Cytidine + H2O <=> Cytosine + D-Ribose (R02137, EC 3.2.2.8). Catalysed by pyrimidine-specific ribonucleoside hydrolase: RBU61_17010.
* Cytidine <=> Cytosine. Cytidine + Orthophosphate <=> Cytosine + alpha-D-Ribose 1-phosphate (R02296, EC 2.4.2.2). Catalysed by pyrimidine-nucleoside phosphorylase: RBU61_07370.
* CMP <=> Cytidine. ATP + Cytidine <=> ADP + CMP (R00513, EC 2.7.1.48). Catalysed by uridine kinase: RBU61_09585, udk (RBU61_09830), RBU61_12715.
* CMP <=> Cytidine. UTP + Cytidine <=> UDP + CMP (R00516). Catalysed by uridine kinase: RBU61_09585, udk, RBU61_12715.
* CMP <=> Cytidine. GTP + Cytidine <=> GDP + CMP (R00517, EC 2.7.1.48). Catalysed by uridine kinase: RBU61_09585, udk, RBU61_12715.
* CMP <=> Cytidine. dATP + Cytidine <=> dADP + CMP (R01548). Catalysed by uridine kinase: RBU61_09585, udk, RBU61_12715.
* CMP <=> Cytidine. dGTP + Cytidine <=> dGDP + CMP (R02091). Catalysed by uridine kinase: RBU61_09585, udk, RBU61_12715.
* CMP <=> Cytidine. dCTP + Cytidine <=> dCDP + CMP (R02371). Catalysed by uridine kinase: RBU61_09585, udk, RBU61_12715.
* CMP <=> Cytidine. dUTP + Cytidine <=> dUDP + CMP (R02372). Catalysed by uridine kinase: RBU61_09585, udk, RBU61_12715.
* CDP <=> CMP. ATP + CMP <=> ADP + CDP (R00512, EC 2.7.4.25). Catalysed by CMP/dCMP kinase: cmk (RBU61_07470).
* dUDP <=> dUMP. ATP + dUMP <=> ADP + dUDP (R02098, EC 2.7.4.9). Catalysed by dTMP kinase: tmk.
* dUMP <=> dCMP. dCMP + H2O <=> dUMP + Ammonia (R01663, EC 3.5.4.12). Catalysed by dCMP deaminase: RBU61_01240.
* dUTP <=> UTP. UTP + Formate <=> dUTP + CO2 + H2O (R11635, EC 1.1.98.6). Catalysed by ribonucleoside-triphosphate reductase (formate): RBU61_07280.
* CTP <=> dCTP. CTP + Formate <=> dCTP + CO2 + H2O (R11636, EC 1.1.98.6). Catalysed by ribonucleoside-triphosphate reductase (formate): RBU61_07280.
* L-Lysine <=> (3S)-3,6-Diaminohexanoate (R00461, EC 5.4.3.2). Catalysed by lysine 2,3-aminomutase: ablA (RBU61_15655).
* (3S)-3,6-Diaminohexanoate <=> (3S,5S)-3,5-Diaminohexanoate (R03275, EC 5.4.3.3). Catalysed by beta-lysine 5,6-aminomutase alpha subunit: RBU61_15640; beta-lysine 5,6-aminomutase beta subunit: RBU61_15635.
* (3S,5S)-3,5-Diaminohexanoate <=> (S)-5-Amino-3-oxohexanoic acid. (3S,5S)-3,5-Diaminohexanoate + H2O + NAD+ <=> (S)-5-Amino-3-oxohexanoic acid + Ammonia + NADH + H+ (R03349, EC 1.4.1.11). Catalysed by L-erythro-3,5-diaminohexanoate dehydrogenase: RBU61_15660.
* (S)-5-Amino-3-oxohexanoic acid <=> L-3-Aminobutyryl-CoA. (S)-5-Amino-3-oxohexanoic acid + Acetyl-CoA <=> L-3-Aminobutyryl-CoA + Acetoacetate (R10564, EC 2.3.1.247). Catalysed by 3-keto-5-aminohexanoate cleavage enzyme: RBU61_01785, kce (RBU61_15225).
* L-3-Aminobutyryl-CoA <=> Crotonoyl-CoA. L-3-Aminobutyryl-CoA <=> Crotonoyl-CoA + Ammonia (R03030, EC 4.3.1.14). Catalysed by 3-aminobutyryl-CoA ammonia-lyase: RBU61_15230.
* 5-Aminopentanoate <=> D-Proline (R02825, EC 1.21.4.1, 1.4.1.12). Catalysed by D-proline reductase (dithiol) PrdA: prdA (RBU61_18925); D-proline reductase (dithiol) PrdB: RBU61_07140, prdB (RBU61_18935); 2,4-diaminopentanoate dehydrogenase: ord (RBU61_10280).
* Glutaconyl-1-CoA <=> Crotonoyl-CoA. Glutaconyl-1-CoA <=> Crotonoyl-CoA + CO2 (R03028, EC 1.3.8.6, 7.2.4.5). Catalysed by carboxybiotin decarboxylase: RBU61_01830, RBU61_02885.
* D-Lysine <=> (2R,5S)-2,5-Diaminohexanoate (R02852, EC 5.4.3.3). Catalysed by beta-lysine 5,6-aminomutase alpha subunit: RBU61_15640; beta-lysine 5,6-aminomutase beta subunit: RBU61_15635.
* (2R,5S)-2,5-Diaminohexanoate <=> 2-Amino-5-oxohexanoate. (2R,5S)-2,5-Diaminohexanoate + H2O + NAD+ <=> 2-Amino-5-oxohexanoate + Ammonia + NADH + H+ (R04687, EC 1.4.1.12). Catalysed by 2,4-diaminopentanoate dehydrogenase: ord.
* (2R,5S)-2,5-Diaminohexanoate <=> 2-Amino-5-oxohexanoate. (2R,5S)-2,5-Diaminohexanoate + H2O + NADP+ <=> 2-Amino-5-oxohexanoate + Ammonia + NADPH + H+ (R04688, EC 1.4.1.12). Catalysed by 2,4-diaminopentanoate dehydrogenase: ord.
* L-Serine <=> D-Serine (R00589, EC 5.1.1.10). Catalysed by amino-acid racemase: RBU61_02045.
* D-Serine <=> Pyruvate. D-Serine <=> Pyruvate + Ammonia (R00221, EC 4.3.1.18). Catalysed by D-serine dehydratase: RBU61_10430.
* L-Serine <=> Dehydroalanine. L-Serine <=> Dehydroalanine + H2O (R00590, EC 4.3.1.17). Catalysed by L-serine dehydratase: sdaAA, sdaAB.
* L-Serine <=> 5,10-Methylenetetrahydromethanopterin. L-Serine + 5,6,7,8-Tetrahydromethanopterin <=> 5,10-Methylenetetrahydromethanopterin + Glycine + H2O (R09099, EC 2.1.2.1). Catalysed by glycine hydroxymethyltransferase: glyA.
* Chitin <=> N-Acetyl-D-glucosamine. Chitin + H2O <=> N-Acetyl-D-glucosamine + Chitin (R01206, EC 3.2.1.14). Catalysed by chitinase: RBU61_18060.
* Chitin <=> Chitobiose. Chitin + H2O <=> Chitobiose + Chitin (R02334, EC 3.2.1.14). Catalysed by chitinase: RBU61_18060.
* Chitobiose <=> N-Acetyl-D-glucosamine. Chitobiose + H2O <=> 2 N-Acetyl-D-glucosamine (R00022, EC 3.2.1.52). Catalysed by beta-N-acetylhexosaminidase: nagZ (RBU61_09575).
* Hydroxyproline <=> L-1-Pyrroline-3-hydroxy-5-carboxylate. Hydroxyproline + NAD+ <=> L-1-Pyrroline-3-hydroxy-5-carboxylate + NADH + H+ (R03291, EC 1.5.1.2). Catalysed by pyrroline-5-carboxylate reductase: proC.
* Hydroxyproline <=> L-1-Pyrroline-3-hydroxy-5-carboxylate. Hydroxyproline + NADP+ <=> L-1-Pyrroline-3-hydroxy-5-carboxylate + NADPH + H+ (R03293, EC 1.5.1.2). Catalysed by pyrroline-5-carboxylate reductase: proC.
* L-Proline <=> D-Proline (R01255, EC 5.1.1.4). Catalysed by proline racemase: RBU61_18940.
* alpha-D-Ribose 1-phosphate <=> D-Ribose 5-phosphate (R01057, EC 5.4.2.2). Catalysed by phosphoglucomutase: RBU61_04435.
* UMP <=> UTP. UTP + H2O <=> UMP + Diphosphate (R00662, EC 3.6.1.-). Catalysed by nucleoside triphosphate pyrophosphatase: RBU61_11410.
* UMP <=> Uridine. UMP + H2O <=> Uridine + Orthophosphate (R00963, EC 3.1.3.5). Catalysed by 5'/3'-nucleotidase: surE; 5'-nucleotidase / UDP-sugar diphosphatase: RBU61_15395, RBU61_16270.
* UMP <=> Uracil. UMP + Diphosphate <=> Uracil + 5-Phospho-alpha-D-ribose 1-diphosphate (R00966, EC 2.4.2.9). Catalysed by uracil phosphoribosyltransferase: upp (RBU61_15145); pyrimidine operon attenuation protein / uracil phosphoribosyltransferase: pyrR (RBU61_08795).
* UMP <=> Uridine. UTP + Uridine <=> UDP + UMP (R00967). Catalysed by uridine kinase: RBU61_09585, udk, RBU61_12715.
* UMP <=> Uridine. GTP + Uridine <=> GDP + UMP (R00968, EC 2.7.1.48). Catalysed by uridine kinase: RBU61_09585, udk, RBU61_12715.
* UMP <=> Uridine. ITP + Uridine <=> IDP + UMP (R00970). Catalysed by uridine kinase: RBU61_09585, udk, RBU61_12715.
* UMP <=> Uridine. dGTP + Uridine <=> dGDP + UMP (R01880). Catalysed by uridine kinase: RBU61_09585, udk, RBU61_12715.
* UMP <=> Uridine. dTTP + Uridine <=> dTDP + UMP (R02097). Catalysed by uridine kinase: RBU61_09585, udk, RBU61_12715.
* UMP <=> Uridine. dCTP + Uridine <=> dCDP + UMP (R02327). Catalysed by uridine kinase: RBU61_09585, udk, RBU61_12715.
* UMP <=> Uridine. dUTP + Uridine <=> dUDP + UMP (R02332). Catalysed by uridine kinase: RBU61_09585, udk, RBU61_12715.
* Thiamin diphosphate <=> Thiamin monophosphate. Thiamin diphosphate + H2O <=> Thiamin monophosphate + Orthophosphate (R00615, EC 3.6.1.-). Catalysed by ribosome biogenesis GTPase / thiamine phosphate phosphatase: rsgA.
* Thiamin diphosphate <=> Thiamin triphosphate. Thiamin diphosphate + ADP <=> Thiamin triphosphate + AMP (R11319, EC 2.7.4.3). Catalysed by adenylate kinase: RBU61_02685.
* 1-Phosphatidyl-D-myo-inositol <=> Inositol 1-phosphate. 1-Phosphatidyl-D-myo-inositol + H2O <=> Inositol 1-phosphate + 1,2-Diacyl-sn-glycerol (R03332, EC 3.1.4.3). Catalysed by phospholipase C: RBU61_06915.
* Menaquinone <=> Menaquinol. Menaquinone + H+ + NADH <=> Menaquinol + NAD+ (R02964, EC 1.6.5.2). Catalysed by NAD(P)H dehydrogenase (quinone): RBU61_00610; NAD(P)H dehydrogenase (quinone): wrbA (RBU61_16550).
* meso-2,6-Diaminoheptanedioate <=> UDP-N-acetylmuramoyl-L-alanyl-gamma-D-glutamyl-meso-2,6-diaminopimelate. ATP + UDP-N-acetylmuramoyl-L-alanyl-D-glutamate + meso-2,6-Diaminoheptanedioate <=> ADP + Orthophosphate + UDP-N-acetylmuramoyl-L-alanyl-gamma-D-glutamyl-meso-2,6-diaminopimelate (R02788, EC 6.3.2.13). Catalysed by UDP-N-acetylmuramoyl-L-alanyl-D-glutamate--2,6-diaminopimelate ligase: RBU61_10370.
* UDP-N-acetylmuramoyl-L-alanyl-gamma-D-glutamyl-meso-2,6-diaminopimelate <=> UDP-N-acetylmuramoyl-L-alanyl-D-glutamyl-6-carboxy-L-lysyl-D-alanyl-D-alanine. ATP + UDP-N-acetylmuramoyl-L-alanyl-gamma-D-glutamyl-meso-2,6-diaminopimelate + D-Alanyl-D-alanine <=> ADP + Orthophosphate + UDP-N-acetylmuramoyl-L-alanyl-D-glutamyl-6-carboxy-L-lysyl-D-alanyl-D-alanine (R04617, EC 6.3.2.10). Catalysed by UDP-N-acetylmuramoyl-tripeptide--D-alanyl-D-alanine ligase: murF (RBU61_03920), murF (RBU61_19210).
* UDP-N-acetylmuramoyl-L-alanyl-D-glutamyl-6-carboxy-L-lysyl-D-alanyl-D-alanine <=> Undecaprenyl-diphospho-N-acetylmuramoyl-L-alanyl-D-glutamyl-meso-2,6-diaminopimeloyl-D-alanyl-D-alanine. UDP-N-acetylmuramoyl-L-alanyl-D-glutamyl-6-carboxy-L-lysyl-D-alanyl-D-alanine + di-trans,poly-cis-Undecaprenyl phosphate <=> UMP + Undecaprenyl-diphospho-N-acetylmuramoyl-L-alanyl-D-glutamyl-meso-2,6-diaminopimeloyl-D-alanyl-D-alanine (R05630, EC 2.7.8.13). Catalysed by phospho-N-acetylmuramoyl-pentapeptide-transferase: mraY (RBU61_10365).
* Undecaprenyl-diphospho-N-acetylmuramoyl-L-alanyl-D-glutamyl-meso-2,6-diaminopimeloyl-D-alanyl-D-alanine <=> Undecaprenyl-diphospho-N-acetylmuramoyl-(N-acetylglucosamine)-L-alanyl-D-glutamyl-meso-2,6-diaminopimeloyl-D-alanyl-D-alanine. Undecaprenyl-diphospho-N-acetylmuramoyl-L-alanyl-D-glutamyl-meso-2,6-diaminopimeloyl-D-alanyl-D-alanine + UDP-N-acetyl-alpha-D-glucosamine <=> Undecaprenyl-diphospho-N-acetylmuramoyl-(N-acetylglucosamine)-L-alanyl-D-glutamyl-meso-2,6-diaminopimeloyl-D-alanyl-D-alanine + UDP (R05032, EC 2.4.1.227). Catalysed by UDP-N-acetylglucosamine--N-acetylmuramyl-(pentapeptide) pyrophosphoryl-undecaprenol N-acetylglucosamine transferase: murG (RBU61_10350).
* D-Glucuronolactone <=> D-Glucarate. D-Glucuronolactone + NAD+ + 2 H2O <=> D-Glucarate + NADH + H+ (R02957, EC 1.2.1.3). Catalysed by aldehyde dehydrogenase (NAD+): RBU61_00395.
* 5-Dehydro-4-deoxy-D-glucarate <=> 2-Hydroxy-3-oxopropanoate. 5-Dehydro-4-deoxy-D-glucarate <=> Pyruvate + 2-Hydroxy-3-oxopropanoate (R02754, EC 4.1.2.20). Catalysed by 2-dehydro-3-deoxyglucarate aldolase: RBU61_05295.
* Indole-3-acetaldehyde <=> Indole-3-acetate. Indole-3-acetaldehyde + NAD+ + H2O <=> Indole-3-acetate + NADH + H+ (R02678, EC 1.2.1.3). Catalysed by aldehyde dehydrogenase (NAD+): RBU61_00395.
* Nicotinate D-ribonucleotide <=> Nicotinate. Nicotinate D-ribonucleotide + Diphosphate + ADP + Orthophosphate <=> Nicotinate + 5-Phospho-alpha-D-ribose 1-diphosphate + ATP + H2O + H+ (R01724, EC 6.3.4.21). Catalysed by nicotinate phosphoribosyltransferase: RBU61_16890.
* Nicotinate <=> 6-Hydroxynicotinate. Nicotinate + NADP+ + H2O <=> 6-Hydroxynicotinate + NADPH + H+ (R01720, EC 1.17.1.5). Catalysed by nicotinate dehydrogenase FAD-subunit: RBU61_01420; nicotinate dehydrogenase large molybdopterin subunit: RBU61_01430; nicotinate dehydrogenase medium molybdopterin subunit: RBU61_01435.
* Nicotinate D-ribonucleotide <=> Deamino-NAD+. Deamino-NAD+ + H2O <=> AMP + Nicotinate D-ribonucleotide (R03004, EC 3.6.1.22). Catalysed by NAD+ diphosphatase: nudC (RBU61_03525).
* Nicotinate D-ribonucleotide <=> Nicotinate D-ribonucleoside. Nicotinate D-ribonucleotide + H2O <=> Nicotinate D-ribonucleoside + Orthophosphate (R03346, EC 3.1.3.5). Catalysed by 5'/3'-nucleotidase: surE; 5'-nucleotidase / UDP-sugar diphosphatase: RBU61_15395, RBU61_16270.
* Nicotinate D-ribonucleoside <=> Nicotinate. Nicotinate D-ribonucleoside + Orthophosphate <=> Nicotinate + alpha-D-Ribose 1-phosphate + H+ (R02295, EC 2.4.2.1). Catalysed by purine-nucleoside phosphorylase: RBU61_07365.
* NAD+ <=> NADP+. ATP + NAD+ <=> ADP + NADP+ (R00104, EC 2.7.1.23). Catalysed by NAD+ kinase: RBU61_09445.
* NAD+ <=> Nicotinamide. NAD+ + Histone N6-acetyl-L-lysine + H2O <=> Nicotinamide + Histone-L-lysine + O-Acetyl-ADP-ribose + H+ (R10633, EC 2.3.1.286). Catalysed by NAD-dependent protein deacetylase/lipoamidase: RBU61_02350.
* NAD+ <=> Nicotinamide. NAD+ + Protein N6-acetyl-L-lysine + H2O <=> Nicotinamide + Protein lysine + O-Acetyl-ADP-ribose + H+ (R10634, EC 2.3.1.286). Catalysed by NAD-dependent protein deacetylase/lipoamidase: RBU61_02350.
* dGDP <=> dGTP. dGTP + Pyruvate <=> dGDP + Phosphoenolpyruvate (R01858, EC 2.7.1.40). Catalysed by pyruvate kinase: pyk.
* dGDP <=> dGMP. ATP + dGMP <=> ADP + dGDP (R02090, EC 2.7.4.8). Catalysed by guanylate kinase: gmk.
* dCDP <=> dCMP. ATP + dCMP <=> ADP + dCDP (R01665, EC 2.7.4.25). Catalysed by CMP/dCMP kinase: cmk.
* L-Alanine <=> D-Alanine (R00401, EC 5.1.1.1). Catalysed by alanine racemase: alr (RBU61_00120), alr (RBU61_12550).
* 2,3-Dihydroxytoluene <=> 2-Hydroxy-6-keto-2,4-heptadienoate. 2,3-Dihydroxytoluene + Oxygen <=> 2-Hydroxy-6-keto-2,4-heptadienoate (R04089, EC 1.13.11.2). Catalysed by catechol 2,3-dioxygenase: RBU61_16325.
* 4-Guanidinobutanoate <=> 4-Aminobutanoate. 4-Guanidinobutanoate + H2O <=> 4-Aminobutanoate + Urea (R01990, EC 3.5.3.7). Catalysed by guanidinobutyrase: speB (RBU61_18855).
* L-Arginine <=> D-Arginine (R00567, EC 5.1.1.10). Catalysed by amino-acid racemase: RBU61_02045.
* Indole <=> L-Tryptophan. L-Serine + Indole <=> L-Tryptophan + H2O (R00674, EC 4.2.1.20). Catalysed by tryptophan synthase alpha chain: trpA; tryptophan synthase beta chain: trpB.
* Pyridoxamine phosphate <=> Pyridoxamine. ATP + Pyridoxamine <=> ADP + Pyridoxamine phosphate (R02493, EC 2.7.1.35). Catalysed by pyridoxine kinase: RBU61_00755.
* O-Phospho-L-serine <=> L-Cysteine. O-Phospho-L-serine + Hydrogen sulfide <=> L-Cysteine + Orthophosphate (R07274, EC 2.5.1.47). Catalysed by cysteine synthase: cysK.
* Thymine <=> Thymidine. Thymidine + Orthophosphate <=> Thymine + 2-Deoxy-D-ribose 1-phosphate (R01570, EC 2.4.2.2). Catalysed by pyrimidine-nucleoside phosphorylase: RBU61_07370.
* Thymidine <=> dTMP. ATP + Thymidine <=> ADP + dTMP (R01567, EC 2.7.1.21). Catalysed by thymidine kinase: RBU61_03520.
* dTTP <=> dTMP. dTTP + H2O <=> dTMP + Diphosphate (R11323, EC 3.6.1.-). Catalysed by nucleoside triphosphate pyrophosphatase: RBU61_11410.
* Thymidine <=> dTMP. dTMP + H2O <=> Thymidine + Orthophosphate (R01569, EC 3.1.3.5). Catalysed by 5'/3'-nucleotidase: surE; 5'-nucleotidase / UDP-sugar diphosphatase: RBU61_15395, RBU61_16270.
* Biotin <=> Biotinyl-5'-AMP. ATP + Biotin <=> Diphosphate + Biotinyl-5'-AMP (R01074, EC 6.3.4.15). Catalysed by BirA family transcriptional regulator, biotin operon repressor / biotin---[acetyl-CoA-carboxylase] ligase: RBU61_00280.
* Biotinyl-5'-AMP <=> Holo-[carboxylase]. Biotinyl-5'-AMP + Apo-[carboxylase] <=> AMP + Holo-[carboxylase] (R05145, EC 6.3.4.15). Catalysed by BirA family transcriptional regulator, biotin operon repressor / biotin---[acetyl-CoA-carboxylase] ligase: RBU61_00280.
* Allantoate <=> (S)-Ureidoglycine. Allantoate + H2O <=> (S)-Ureidoglycine + Ammonia + CO2 (R02423, EC 3.5.3.9). Catalysed by allantoate deiminase: allC (RBU61_15365).
* (S)-Ureidoglycine <=> (S)-Ureidoglycolate. (S)-Ureidoglycine + H2O <=> (S)-Ureidoglycolate + Ammonia (R05554, EC 3.5.3.26). Catalysed by (S)-ureidoglycine aminohydrolase: allE (RBU61_15380).
* HCO3- <=> CO2. HCO3- + H+ <=> CO2 + H2O (R10092, EC 4.2.1.1). Catalysed by carbonic anhydrase: RBU61_12265.
* S-Adenosyl-L-homocysteine <=> S-Inosyl-L-homocysteine. S-Adenosyl-L-homocysteine + H2O <=> S-Inosyl-L-homocysteine + Ammonia (R00193, EC 3.5.4.28). Catalysed by 5-methylthioadenosine/S-adenosylhomocysteine deaminase: RBU61_12370, RBU61_19240.
* Tetrahydrobiopterin <=> 7,8-Dihydrobiopterin. Tetrahydrobiopterin + NADP+ <=> 7,8-Dihydrobiopterin + NADPH + H+ (R11765, EC 1.5.1.3). Catalysed by dihydrofolate reductase: RBU61_18825.
* Reduced FMN <=> Prenylated FMNH2. Dimethylallyl phosphate + Reduced FMN <=> Prenylated FMNH2 + Orthophosphate (R11225, EC 2.5.1.129). Catalysed by flavin prenyltransferase: RBU61_01370.
* Trimethylamine <=> Betaine. Acetyl phosphate + Trimethylamine + Thioredoxin disulfide + H2O <=> Betaine + Orthophosphate + Thioredoxin (R07228, EC 1.21.4.4). Catalysed by glycine/sarcosine/betaine reductase complex component A: grdA (RBU61_03745), grdA (RBU61_04830); glycine/sarcosine/betaine reductase complex component C subunit alpha: grdD (RBU61_03760); glycine/sarcosine/betaine reductase complex component C subunit beta: grdC (RBU61_03755).
* Molybdoenzyme molybdenum cofactor <=> Cytidylyl molybdenum cofactor. Molybdoenzyme molybdenum cofactor + CTP <=> Cytidylyl molybdenum cofactor + Diphosphate (R11582, EC 2.7.7.76). Catalysed by molybdenum cofactor cytidylyltransferase: RBU61_01445.
* Propanoate <=> Propanoyl-CoA. ATP + Propanoate + CoA <=> ADP + Orthophosphate + Propanoyl-CoA (R00920, EC 6.2.1.13). Catalysed by acetate---CoA ligase (ADP-forming): RBU61_15745.
* Propanoate <=> Propanoyl phosphate. ATP + Propanoate <=> ADP + Propanoyl phosphate (R01353, EC 2.7.2.1). Catalysed by acetate kinase: RBU61_08650.
* D-Galactosamine 6-phosphate <=> D-Tagatose 6-phosphate. D-Galactosamine 6-phosphate + H2O <=> D-Tagatose 6-phosphate + Ammonia (R08365, EC 3.5.99.-). Catalysed by D-galactosamine 6-phosphate deaminase/isomerase: RBU61_10930.
* D-Tagatose 6-phosphate <=> D-Tagatose 1,6-bisphosphate. D-Tagatose 6-phosphate + ATP <=> D-Tagatose 1,6-bisphosphate + ADP (R03236, EC 2.7.1.11, 2.7.1.144). Catalysed by 6-phosphofructokinase 1: pfkA; tagatose 6-phosphate kinase: RBU61_04525, pfkB (RBU61_10890).
* D-Tagatose 1,6-bisphosphate <=> D-Glyceraldehyde 3-phosphate. D-Tagatose 1,6-bisphosphate <=> Glycerone phosphate + D-Glyceraldehyde 3-phosphate (R01069, EC 4.1.2.40). Catalysed by tagatose 1,6-diphosphate aldolase GatY/KbaY: fba (RBU61_10895).
* D-Tagatose 6-phosphate <=> D-Tagatose 1,6-bisphosphate. CTP + D-Tagatose 6-phosphate <=> CDP + D-Tagatose 1,6-bisphosphate (R03237, EC 2.7.1.11). Catalysed by 6-phosphofructokinase 1: pfkA.
* D-Tagatose 6-phosphate <=> D-Tagatose 1,6-bisphosphate. UTP + D-Tagatose 6-phosphate <=> UDP + D-Tagatose 1,6-bisphosphate (R03238, EC 2.7.1.11). Catalysed by 6-phosphofructokinase 1: pfkA.

The pathway described above: Metabolic pathways - Tissierella sp. MB52-C2
KEGG pathway tiz01100
